A KEGG organism pathway
Organism: Salmonella enterica subsp. enterica serovar Newport USMARC-S3124.1 (Prokaryotes > Bacteria > Enterobacteria > Salmonella)
Genes are placed on KEGG's reference pathway by orthology. The organism may not use every step.

Reactions
- 3-Oxo-OPC8-CoA => OPC6-CoA. OPC6-CoA + Acetyl-CoA <=> CoA + 3-Oxo-OPC8-CoA (R07891, EC 2.3.1.16). Catalysed by acetyl-CoA acyltransferase: SN31241_34970, SN31241_47470.
- 3-Oxo-OPC6-CoA => OPC4-CoA. OPC4-CoA + Acetyl-CoA <=> CoA + 3-Oxo-OPC6-CoA (R07895, EC 2.3.1.16). Catalysed by acetyl-CoA acyltransferase: SN31241_34970, SN31241_47470.
- 3-Oxo-OPC4-CoA => (+)-7-Isojasmonic acid CoA. (+)-7-Isojasmonic acid CoA + Acetyl-CoA <=> CoA + 3-Oxo-OPC4-CoA (R07899, EC 2.3.1.16). Catalysed by acetyl-CoA acyltransferase: SN31241_34970, SN31241_47470.
- Phosphatidylcholine => (9Z,12Z,15Z)-Octadecatrienoic acid. Phosphatidylcholine + H2O <=> 1-Acyl-sn-glycero-3-phosphocholine + (9Z,12Z,15Z)-Octadecatrienoic acid (R07859, EC 3.1.1.4). Catalysed by phospholipase A1/A2: SN31241_47710.
- Phosphatidylcholine => (9Z,12Z,15Z)-Octadecatrienoic acid. Phosphatidylcholine + H2O <=> 2-Acyl-sn-glycero-3-phosphocholine + (9Z,12Z,15Z)-Octadecatrienoic acid (R07860, EC 3.1.1.32). Catalysed by phospholipase A1/A2: SN31241_47710.

The pathway described above: alpha-Linolenic acid metabolism - Salmonella enterica subsp. enterica serovar Newport USMARC-S3124.1
KEGG pathway senn00592
Class: Metabolism > Lipid metabolism
